Lactobacillus camelliae DSM 22697 = JCM 13995 (Tjmoutinho/Lactobacillus): Pentose and glucuronate interconversions
Organism: Lacticaseibacillus camelliae DSM 22697 = JCM 13995
15 reactions and 29 genes.
The model file names no subsystems; reactions are grouped by the subsystem or pathway that their identifiers have in BiGG, VMH, KEGG or MetaCyc, so a group may be only a fragment of its pathway.

reaction | equation | compartment | EC | gene rule | PMID
rxn01114_c: ATP:D-ribulose 5-phosphotransferase | ATP + D-Ribulose <=> ADP + H+ + D-Ribulose5-phosphate | cytosol | 2.7.1.16, 2.7.1.47 | 1423730_._3_._peg_._1980 or 1423730_._3_._peg_._3413 | -
rxn01044_c: D-xylose aldose-ketose-isomerase | Xylose <=> D-Lyxulose | cytosol | 5.3.1.5 | (1423730_._3_._peg_._1913 or 1423730_._3_._peg_._1914) or 1423730_._3_._peg_._2198 | -
rxn01199_c: ATP:D-xylulose 5-phosphotransferase | ATP + D-Lyxulose <=> ADP + H+ + D-Xylulose5-phosphate | cytosol | 2.7.1.17 | 1423730_._3_._peg_._1915 | -
rxn04082_c: L-ribulose-5-phosphate 4-epimerase | L-ribulose-5-phosphate <=> D-Xylulose5-phosphate | cytosol | 5.1.3.4 | 1423730_._3_._peg_._1983 | -
rxn00213_c: UTP:alpha-D-glucose-1-phosphate uridylyltransferase | UTP + Glucose-1-phosphate <=> PPi + UDP-glucose | cytosol | 2.7.7.9 | 1423730_._3_._peg_._22 | -
rxn01457_c: D-Galacturonate aldose-ketose-isomerase | D-Galacturonate <=> D-Tagaturonate | cytosol | 5.3.1.12 | 1423730_._3_._peg_._2413 | -
rxn01775_c: D-Mannonate:NAD+ 5-oxidoreductase | NAD + D-Mannonate <=> NADH + H+ + D-Fructuronate | cytosol | 1.1.1.57 | 1423730_._3_._peg_._1719 or 1423730_._3_._peg_._2415 | -
rxn01080_c: D-glucuronate aldose-ketose-isomerase | Glucuronate <=> D-Fructuronate | cytosol | 5.3.1.12 | 1423730_._3_._peg_._2413 | -
rxn01291_c: L-Arabitol:NADP+ 1-oxidoreductase | NADP + L-Lyxitol <=> NADPH + H+ + L-Arabinose | cytosol | 1.1.1.21 | 1423730_._3_._peg_._1454 or 1423730_._3_._peg_._2208 | -
rxn01292_c: L-Arabinose aldose-ketose-isomerase | L-Arabinose <=> L-Ribulose | cytosol | 5.3.1.4 | (1423730_._3_._peg_._1981 or 1423730_._3_._peg_._1982) or (1423730_._3_._peg_._604 or 1423730_._3_._peg_._605) | -
rxn01763_c: ATP:L-ribulose 5-phosphotransferase | ATP + L-Ribulose <=> ADP + H+ + L-ribulose-5-phosphate | cytosol | 2.7.1.16 | 1423730_._3_._peg_._1980 or 1423730_._3_._peg_._3413 | -
rxn02321_c: L-ribulose-5-phosphate 3-epimerase | L-ribulose-5-phosphate <=> L-Xylulose 5-phosphate | cytosol | 5.-.-.-, 5.1.3.1, 5.1.3.22 | 1423730_._3_._peg_._3075 or 1423730_._3_._peg_._697 | -
rxn03885_c: D-mannonate hydro-lyase | D-Mannonate => H2O + 2-keto-3-deoxygluconate | cytosol | 4.2.1.8 | 1423730_._3_._peg_._1717 or 1423730_._3_._peg_._1718 | -
rxn01124_c: 2-Dehydro-3-deoxy-D-gluconate:NAD+ 5-oxidoreductase | NAD + 2-keto-3-deoxygluconate <=> NADH + H+ + 2,5-Diketo-3-deoxy-D-gluconate | cytosol | 1.1.1.125, 1.1.1.127 | 1423730_._3_._peg_._1917 or 1423730_._3_._peg_._1917 | -
rxn01308_c: L-xylulose 1-phosphate glycolaldehyde-lyase (glycerone-phosphate-forming) | L-Xylulose 1-phosphate <=> Glycerone-phosphate + Glycolaldehyde | cytosol | 4.1.2.19 | 1423730_._3_._peg_._1077 or 1423730_._3_._peg_._2321 or 1423730_._3_._peg_._2322 or 1423730_._3_._peg_._2323 or 1423730_._3_._peg_._2507 or 1423730_._3_._peg_._2508 or 1423730_._3_._peg_._2509 | -

Genes: 1423730_._3_._peg_._1915, 1423730_._3_._peg_._1983, 1423730_._3_._peg_._1980, 1423730_._3_._peg_._3413, 1423730_._3_._peg_._1981, 1423730_._3_._peg_._1982, 1423730_._3_._peg_._604, 1423730_._3_._peg_._605, 1423730_._3_._peg_._1913, 1423730_._3_._peg_._1914, 1423730_._3_._peg_._2198, 1423730_._3_._peg_._22, 1423730_._3_._peg_._1917, 1423730_._3_._peg_._2413, 1423730_._3_._peg_._3075, 1423730_._3_._peg_._697, 1423730_._3_._peg_._1719, 1423730_._3_._peg_._2415, 1423730_._3_._peg_._1454, 1423730_._3_._peg_._2208, 1423730_._3_._peg_._1717, 1423730_._3_._peg_._1718, 1423730_._3_._peg_._1077, 1423730_._3_._peg_._2321, 1423730_._3_._peg_._2322, 1423730_._3_._peg_._2323, 1423730_._3_._peg_._2507, 1423730_._3_._peg_._2508, 1423730_._3_._peg_._2509